Glycine, serine and threonine metabolism in an organism or community that the file does not name
Subsystem of S79_minglc_871_04-11-2021 (andreas-wagner-uzh/community-assembly-2022), a genome-scale metabolic model of an organism or community that the file does not name. It holds 10 reactions.
The model file names no subsystems; reactions are grouped by the subsystem or pathway that their identifiers have in BiGG, VMH, KEGG or MetaCyc, so a group may be only a fragment of its pathway.

1. L-Arginine:glycine amidinotransferase (R00565)
   Glycine + L-Arginine => Ornithine + Glycocyamine  (cytosol)

2. L-threonine ammonia-lyase (R00996)
   L-Threonine => NH3 + 2-Oxobutyrate  (cytosol)

3. L-Serine hydro-lyase (adding indoleglycerol-phosphate) (R02722)
   L-Serine + 3ig3p => H2O + L-Tryptophan + Glyceraldehyde3-phosphate  (cytosol)

4. CYSTATHIONINE-BETA-SYNTHASE-RXN (R01290)
   L-Serine + Homocysteine => H2O + (2R)-2-azaniumyl-4-{[(2R)-2-azaniumyl-2-carboxylatoethyl]sulfanyl}butanoate  (cytosol)

5. L-Serine hydro-lyase (adding homocysteine) (R00891)
   L-Serine + H2S => H2O + L-Cysteine  (cytosol)

6. Succinyl-CoA:glycine C-succinyl-transferase(decarboxylating) (R00830)
   Glycine + Succinyl-CoA => CoA + CO2 + 5aop  (cytosol)

7. S-Adenosyl-L-methionine:glycine methyltransferase (R00367)
   S-Adenosyl-L-methionine + Glycine <=> S-Adenosyl-homocysteine + sarcs  (cytosol)

8. L-Homoserine:NAD+ oxidoreductase (R01773)
   NAD + hom-L <=> NADH + H+ + aspsa  (cytosol)

9. betaine aldehyde:oxygen oxidoreductase (R08211)
   H2O + O2 + betald <=> H2O2 + H+ + glyb  (cytosol)

10. L-serine ammonia-lyase (R00220)
   L-Serine <=> NH3 + Pyruvate  (cytosol)